One subsystem of KBase model GCF_000504125.1, a genome-scale metabolic model of Enterococcus mundtii QU 25: 4 reactions and 5 genes.
The model file names no subsystems; reactions are grouped by the subsystem or pathway that their identifiers have in BiGG, VMH, KEGG or MetaCyc, so a group may be only a fragment of its pathway.

1. L-cysteinylglycine dipeptidase, EC 3.4.11.1, 3.4.11.2, 3.4.11.23
   H2O + Cys-Gly ⇌ Glycine + L-Cysteine  (cytosol)
   Genes: EMQU_RS04330 or EMQU_RS04070 or EMQU_RS03195
   KEGG R00899

2. gamma-L-Glutamyl-L-cysteine:glycine ligase (ADP-forming), EC 6.3.2.3
   ATP + Glycine + gamma-Glutamylcysteine → ADP + Phosphate + GSH + H+  (cytosol)
   Genes: EMQU_RS00675
   KEGG R00497

3. glutathione:NADP+ oxidoreductase, EC 1.6.4.2, 1.8.1.7
   NADP + 2 GSH ⇌ NADPH + H+ + Oxidized glutathione  (cytosol)
   Genes: EMQU_RS14010
   KEGG R00115

4. L-Glutamate:L-cysteine gamma-ligase (ADP-forming), EC 6.3.2.2
   ATP + L-Glutamate + L-Cysteine → ADP + Phosphate + H+ + gamma-Glutamylcysteine  (cytosol)
   Genes: EMQU_RS00675
   KEGG R00894

Subsystem: Glutathione metabolism